One subsystem of Gut microbiome atlas model msp_0093, a genome-scale metabolic model of [Clostridium] sp. CAG:62 (metagenomic species pangenome msp_0093): 29 reactions.
The model file names no subsystems; reactions are grouped by the subsystem or pathway that their identifiers have in BiGG, VMH, KEGG or MetaCyc, so a group may be only a fragment of its pathway.

1. serine O-acetyltransferase, EC 2.3.1.30
   Acetyl-CoA + L-Serine → CoA + O-Acetyl-L-serine  (cytosol)

2. O3-Acetyl-L-serine acetate-lyase (adding hydrogen sulfide), EC 2.5.1.47, 2.5.1.65, 4.2.99.8
   H2S + O-Acetyl-L-serine → Acetate + H+ + L-Cysteine  (cytosol)

3. L-Cysteine L-homocysteine-lyase (deaminating), EC 4.1.99.1, 4.4.1.1, 4.4.1.8
   H2O + L-Cysteine → NH3 + Pyruvate + H2S  (cytosol)

4. L-Cystine Lysteine-lyase (deaminating), EC 4.4.1.1, 4.4.1.8
   H2O + L-Cystine ⇌ NH3 + Pyruvate + Thiocysteine  (cytosol)

5. O-Acetyl-L-homoserine acetate-lyase (adding methanethiol), EC 2.5.1.49, 4.2.99.8, 4.2.99.10
   H2S + O-Acetyl-L-homoserine → Acetate + H+ + Homocysteine  (cytosol)

6. S-Adenosyl-L-homocysteine hydrolase, EC 3.3.1.1
   Adenosine + Homocysteine → H2O + S-Adenosyl-homocysteine  (cytosol)

7. S-Adenosyl-L-homocysteine homocysteinylribohydrolase, EC 3.2.2.9
   H2O + S-Adenosyl-homocysteine ⇌ Adenine + S-Ribosylhomocysteine  (cytosol)

8. Methylthioadenosine methylthioribohydrolase, EC 3.2.2.16, 3.2.2.9
   H2O + 5-Methylthioadenosine ⇌ Adenine + 5-Methylthio-D-ribose  (cytosol)

9. 5'-Methylthioadenosine:orthophosphate, EC 2.4.2.28
   Phosphate + H+ + 5-Methylthioadenosine ⇌ Adenine + methylthioribose-1-phosphate  (cytosol)

10. 5-Methylthio-5-deoxy-D-ribose-1-phosphate ketol-isomerase, EC 5.3.1.23
   methylthioribose-1-phosphate ⇌ methylthioribulose-1-phosphate  (cytosol)

11. S-Methyl-5-thio-D-ribulose-1-phosphate hydro-lyase, EC 4.2.1.109
   methylthioribulose-1-phosphate → H2O + 2,3-diketo5-methylthio-1-phosphopentane  (cytosol)

12. 2,3-diketo-5-methylthiopentyl-1-phosphate enolase, EC 3.1.3.77
   2,3-diketo5-methylthio-1-phosphopentane ⇌ H+ + 2-Hydroxy-3-keto-5-methylthiopentenyl-1-phosphate  (cytosol)

13. 2-hydroxy-3-keto-5-methylthiopentenyl-1-phosphate phophatase, EC 3.1.3.77
   H2O + 2-Hydroxy-3-keto-5-methylthiopentenyl-1-phosphate → Phosphate + H+ + 1,2-dihydroxy-3-keto-5-methylthiopentene  (cytosol)

14. 1,2-dihydroxy-5-(methylthio)pent-1-en-3-one:oxygen oxidoreductase, EC 1.13.11.54
   O2 + 1,2-dihydroxy-3-keto-5-methylthiopentene → Formate + H+ + 4-methylthio 2-oxobutyrate  (cytosol)

15. 2-keto-4-methylthiobutyrate transamination, EC 2.6.1.5, 2.6.1.57
   L-Glutamate + 4-methylthio 2-oxobutyrate ⇌ 2-Oxoglutarate + L-Methionine  (cytosol)

16. L-Cysteine:2-oxoglutarate aminotransferase, EC 2.6.1.3, 2.6.1.1
   2-Oxoglutarate + L-Cysteine ⇌ L-Glutamate + Mercaptopyruvate  (cytosol)

17. L-Cysteate:2-oxoglutarate aminotransferase, EC 2.6.1.1
   2-Oxoglutarate + L-Cysteate ⇌ L-Glutamate + 3-Sulfopyruvate  (cytosol)

18. 3-Sulfino-L-alanine:2-oxoglutarate aminotransferase, EC 2.6.1.1
   L-Glutamate + 3-Sulfinopyruvate → 2-Oxoglutarate + 3-Sulfinoalanine  (cytosol)

19. 3-Mercaptolactate:NAD+ oxidoreductase, EC 1.1.1.27
   NADH + H+ + Mercaptopyruvate → NAD + 3-Mercaptolactate  (cytosol)

20. ATP:L-methione S-adenosyltransferase, EC 2.5.1.6
   H2O + ATP + L-Methionine ⇌ Phosphate + PPi + S-Adenosyl-L-methionine  (cytosol)

21. S-Adenosyl-L-methionine carboxy-lyase, EC 4.1.1.50
   S-Adenosyl-L-methionine + H+ → CO2 + S-Adenosylmethioninamine  (cytosol)

22. S-Adenosylmethioninamine:putrescine 3-aminopropyltransferase, EC 2.5.1.16
   Putrescine + S-Adenosylmethioninamine → H+ + 5-Methylthioadenosine + Spermidine  (cytosol)

23. S-Adenosyl-L-methionine:L-homocysteine S-methyltransferase, EC 2.1.1.10
   S-Adenosyl-L-methionine + Homocysteine → S-Adenosyl-homocysteine + L-Methionine + H+  (cytosol)

24. S-Adenosyl-L-methionine:DNA (cytosine-5-)-methyltransferase, EC 2.1.1.37
   S-Adenosyl-L-methionine + DNA cytosine → S-Adenosyl-homocysteine + H+ + DNA 5-methylcytosine  (cytosol)

25. 5-Methyltetrahydrofolate:L-homocysteine S-methyltransferase, EC 2.1.1.13, 2.1.1.14
   5-Methyltetrahydrofolate + Homocysteine → L-Methionine + Tetrahydrofolate  (cytosol)

26. 5-Methyltetrahydropteroyltri-L-glutamate:L-homocysteine, EC 2.1.1.14
   5-Methyltetrahydropteroyltri-L-glutamate + Homocysteine → L-Methionine + Tetrahydropteroyltri-L-glutamate  (cytosol)

27. Acetyl-CoA:L-homoserine O-acetyltransferase, EC 2.3.1.31
   Acetyl-CoA + L-Homoserine → CoA + O-Acetyl-L-homoserine  (cytosol)

28. O-Acetyl-L-homoserine acetate-lyase (adding methanethiol), EC 2.5.1.49
   H2S2O3 + O-Acetyl-L-homoserine + trdrd → Acetate + Sulfite + Homocysteine + trdox  (cytosol)

29. Succinyl-CoA:L-homoserine O-succinyltransferase, EC 2.3.1.46
   Succinyl-CoA + L-Homoserine → CoA + O-Succinyl-L-homoserine  (cytosol)

Subsystem: Cysteine and methionine metabolism